Transport, Inner Membrane in an organism or community that the file does not name (part 3 of 3)
Subsystem of BIGb0393 (Mvgnu/glyclact), a genome-scale metabolic model of an organism or community that the file does not name. It holds 380 reactions and 315 genes.
The model file names no subsystems; reactions are grouped by the subsystem or pathway that their identifiers have in BiGG, VMH, KEGG or MetaCyc, so a group may be only a fragment of its pathway.

- ATP [cytosol] + H2O [cytosol] + Phosphatidylglycerol (dioctadec-11-enoyl, n-C18:1) [cytosol] => ADP [cytosol] + H+ [cytosol] + Phosphatidylglycerol (dioctadec-11-enoyl, n-C18:1) [periplasm] + Phosphate [cytosol]. Phosphatidylglycerol transport via ABC system (n-C18:1, periplasm), encoded by MLEJPJDI_03006 or MLEJPJDI_03409.
- ATP [cytosol] + H2O [cytosol] + Phosphatidylglycerophosphate (didodecanoyl, n-C12:0) [cytosol] => ADP [cytosol] + H+ [cytosol] + Phosphatidylglycerophosphate (didodecanoyl, n-C12:0) [periplasm] + Phosphate [cytosol]. Phosphatidylglycerophosphate transport via ABC system (n-C12:0, periplasm), encoded by MLEJPJDI_03006 or MLEJPJDI_03409.
- ATP [cytosol] + H2O [cytosol] + Phosphatidylglycerophosphate (ditetradecanoyl, n-C14:0) [cytosol] => ADP [cytosol] + H+ [cytosol] + Phosphatidylglycerophosphate (ditetradecanoyl, n-C14:0) [periplasm] + Phosphate [cytosol]. Phosphatidylglycerophosphate transport via ABC system (n-C14:0, periplasm), encoded by MLEJPJDI_03006 or MLEJPJDI_03409.
- ATP [cytosol] + H2O [cytosol] + Phosphatidylglycerophosphate (ditetradec-7-enoyl, n-C14:1) [cytosol] => ADP [cytosol] + H+ [cytosol] + Phosphatidylglycerophosphate (ditetradec-7-enoyl, n-C14:1) [periplasm] + Phosphate [cytosol]. Phosphatidylglycerophosphate transport via ABC system (n-C14:1, periplasm), encoded by MLEJPJDI_03006 or MLEJPJDI_03409.
- ATP [cytosol] + H2O [cytosol] + Phosphatidylglycerophosphate (dihexadecanoyl, n-C16:0) [cytosol] => ADP [cytosol] + H+ [cytosol] + Phosphatidylglycerophosphate (dihexadecanoyl, n-C16:0) [periplasm] + Phosphate [cytosol]. Phosphatidylglycerophosphate transport via ABC system (n-C16:0, periplasm), encoded by MLEJPJDI_03006 or MLEJPJDI_03409.
- ATP [cytosol] + H2O [cytosol] + Phosphatidylglycerophosphate (dihexadec-9-enoyl, n-C16:1) [cytosol] => ADP [cytosol] + H+ [cytosol] + Phosphatidylglycerophosphate (dihexadec-9-enoyl, n-C16:1) [periplasm] + Phosphate [cytosol]. Phosphatidylglycerophosphate transport via ABC system (n-C16:1, periplasm), encoded by MLEJPJDI_03006 or MLEJPJDI_03409.
- ATP [cytosol] + H2O [cytosol] + Phosphatidylglycerophosphate (dioctadecanoyl, n-C18:0) [cytosol] => ADP [cytosol] + H+ [cytosol] + Phosphatidylglycerophosphate (dioctadecanoyl, n-C18:0) [periplasm] + Phosphate [cytosol]. Phosphatidylglycerophosphate transport via ABC system (n-C18:0, periplasm), encoded by MLEJPJDI_03006 or MLEJPJDI_03409.
- ATP [cytosol] + H2O [cytosol] + Phosphatidylglycerophosphate (dioctadec-11-enoyl, n-C18:1) [cytosol] => ADP [cytosol] + H+ [cytosol] + Phosphatidylglycerophosphate (dioctadec-11-enoyl, n-C18:1) [periplasm] + Phosphate [cytosol]. Phosphatidylglycerophosphate transport via ABC system (n-C18:1, periplasm), encoded by MLEJPJDI_03006 or MLEJPJDI_03409.
- Sodium [periplasm] + (R)-Pantothenate [periplasm] => Sodium [cytosol] + (R)-Pantothenate [cytosol]. Pantothenate sodium symporter (periplasm), encoded by MLEJPJDI_01551.
- Propanal [cytosol] <=> Propanal [periplasm]. Propanal transport via channel (periplasm), no gene assigned.
- Sodium [periplasm] + Propionate (n-C3:0) [periplasm] => Sodium [cytosol] + Propionate (n-C3:0) [cytosol]. Na+/Propionate symporter (periplasm), encoded by MLEJPJDI_00303.
- H+ [periplasm] + Phenylpropanoate [periplasm] => H+ [cytosol] + Phenylpropanoate [cytosol]. 3-phenylpropionate transport via proton symport, reversible (periplasm), encoded by MLEJPJDI_00868.
- Reduced pyrroloquinoline-quinone [cytosol] <=> Reduced pyrroloquinoline-quinone [periplasm]. Pyrrolo quinoline quinone transport inner membrane, no gene assigned.
- Pyrroloquinoline-quinone [cytosol] <=> Pyrroloquinoline-quinone [periplasm]. Pyrrolo quinoline quinone transport inner membrane, no gene assigned.
- ATP [cytosol] + H2O [cytosol] + L-Prolinylglycine [periplasm] => ADP [cytosol] + H+ [cytosol] + Phosphate [cytosol] + L-Prolinylglycine [cytosol]. L-Prolinylglycine (Pro-Gly) transport via ABC system (periplasm), encoded by (MLEJPJDI_00928 and MLEJPJDI_01773 and MLEJPJDI_03873 and MLEJPJDI_04194) or (MLEJPJDI_00928 and MLEJPJDI_01773 and MLEJPJDI_03873 and MLEJPJDI_03938 and MLEJPJDI_04194) or (MLEJPJDI_02097 and MLEJPJDI_02098 and MLEJPJDI_02099 and MLEJPJDI_02100 and MLEJPJDI_02101).
- ATP [cytosol] + H2O [cytosol] + L-Proline [periplasm] => ADP [cytosol] + H+ [cytosol] + Phosphate [cytosol] + L-Proline [cytosol]. L-proline transport via ABC system (periplasm), encoded by MLEJPJDI_04771 or (MLEJPJDI_00943 and MLEJPJDI_00944) or (MLEJPJDI_00943 and MLEJPJDI_00944 and MLEJPJDI_00945) or (MLEJPJDI_04002 and MLEJPJDI_04003 and MLEJPJDI_04005) or (MLEJPJDI_04003 and MLEJPJDI_04004 and MLEJPJDI_04005) or (MLEJPJDI_01555 and MLEJPJDI_01556 and MLEJPJDI_01557 and MLEJPJDI_01558).
- H+ [periplasm] + L-Proline [periplasm] => H+ [cytosol] + L-Proline [cytosol]. L-proline reversible transport via proton symport (periplasm), encoded by MLEJPJDI_01707 or MLEJPJDI_02659 or MLEJPJDI_02954.
- Sodium [periplasm] + L-Proline [periplasm] => Sodium [cytosol] + L-Proline [cytosol]. Na+/Proline-L symporter (periplasm), encoded by MLEJPJDI_00303.
- Pseudouridine [periplasm] => Pseudouridine [cytosol]. Pseudouridine transport via permease, no gene assigned.
- ATP [cytosol] + H2O [cytosol] + Putrescine [periplasm] => ADP [cytosol] + H+ [cytosol] + Phosphate [cytosol] + Putrescine [cytosol]. Putrescine transport via ABC system (periplasm) (EC 3.6.3.31), encoded by MLEJPJDI_04453 or MLEJPJDI_04826 or (MLEJPJDI_04451 and MLEJPJDI_04452 and MLEJPJDI_04453) or (MLEJPJDI_03366 and MLEJPJDI_03367 and MLEJPJDI_03368 and MLEJPJDI_03369) or (MLEJPJDI_03592 and MLEJPJDI_03593 and MLEJPJDI_03594 and MLEJPJDI_03595).
- Ornithine [cytosol] + Putrescine [periplasm] <=> Ornithine [periplasm] + Putrescine [cytosol]. Putrescine/ornithine antiporter (periplasm), no gene assigned.
- L-Arginine [periplasm] + Ornithine [cytosol] <=> L-Arginine [cytosol] + Ornithine [periplasm]. Arginine/ornithine antiporter (periplasm), encoded by MLEJPJDI_04045.
- L-Arginine [cytosol] + H+ [periplasm] => L-Arginine [periplasm] + H+ [cytosol]. L-arginine transport out via proton antiport (cytoplasm to periplasm), encoded by MLEJPJDI_01168.
- L-Arginine [periplasm] + ATP [cytosol] + H2O [cytosol] => ADP [cytosol] + L-Arginine [cytosol] + H+ [cytosol] + Phosphate [cytosol]. L-arginine transport via ABC system (periplasm) (EC 3.6.3.21), encoded by (MLEJPJDI_02396 and MLEJPJDI_04363) or (MLEJPJDI_00668 and MLEJPJDI_00669 and MLEJPJDI_00670) or (MLEJPJDI_03374 and MLEJPJDI_03375 and MLEJPJDI_03376) or (MLEJPJDI_00668 and MLEJPJDI_00669 and MLEJPJDI_00670 and MLEJPJDI_00671) or (MLEJPJDI_01555 and MLEJPJDI_01556 and MLEJPJDI_01557 and MLEJPJDI_01558) or (MLEJPJDI_03314 and MLEJPJDI_03316 and MLEJPJDI_04656 and MLEJPJDI_04811) or (MLEJPJDI_03372 and MLEJPJDI_03373 and MLEJPJDI_03374 and MLEJPJDI_03375 and MLEJPJDI_03376).
- ATP [cytosol] + H2O [cytosol] + Ornithine [periplasm] => ADP [cytosol] + H+ [cytosol] + Ornithine [cytosol] + Phosphate [cytosol]. Ornithine transport via ABC system (periplasm) (EC 3.6.3.21), encoded by (MLEJPJDI_00668 and MLEJPJDI_00669 and MLEJPJDI_00670) or (MLEJPJDI_03314 and MLEJPJDI_03315 and MLEJPJDI_03316) or (MLEJPJDI_00668 and MLEJPJDI_00669 and MLEJPJDI_00670 and MLEJPJDI_00671) or (MLEJPJDI_03314 and MLEJPJDI_03316 and MLEJPJDI_04656 and MLEJPJDI_04811).
- H+ [periplasm] + Putrescine [periplasm] => H+ [cytosol] + Putrescine [cytosol]. Putrescine transport in via proton symport, encoded by MLEJPJDI_00475.
- Pyridoxamine [periplasm] => Pyridoxamine [cytosol]. Pyridoxamine import, no gene assigned.
- Pyridoxine [periplasm] => Pyridoxine [cytosol]. Pyridoxine import, no gene assigned.
- Pyridoxal [periplasm] => Pyridoxal [cytosol]. Pyridoxal import, no gene assigned.
- H+ [periplasm] + Pyruvate [periplasm] => H+ [cytosol] + Pyruvate [cytosol]. Pyruvate reversible transport via proton symport (periplasm), no gene assigned.
- P-methyltoluene [periplasm] => P-methyltoluene [cytosol]. P methyltoluene passive diffusion, no gene assigned.
- Quinate [periplasm] <=> Quinate [cytosol]. Quinate transport (periplasm), no gene assigned.
- 3 Hydroxy 4Z decenic acid [periplasm] <=> 3 Hydroxy 4Z decenic acid [cytosol]. R 3 Hydroxy acid transport diffusion C101   periplasm, no gene assigned.
- 3 hydroxyoctanoic acid [periplasm] <=> 3 hydroxyoctanoic acid [cytosol]. R 3 Hydroxy acid transport diffusion C80   periplasm, no gene assigned.
- ATP [cytosol] + H2O [cytosol] + D-Ribose [periplasm] => ADP [cytosol] + H+ [cytosol] + Phosphate [cytosol] + D-Ribose [cytosol]. D-ribose transport via ABC system (periplasm) (EC 3.6.3.17), encoded by MLEJPJDI_03440 or MLEJPJDI_03981 or MLEJPJDI_04806 or (MLEJPJDI_03808 and MLEJPJDI_03809) or (MLEJPJDI_03945 and MLEJPJDI_04135) or (MLEJPJDI_03807 and MLEJPJDI_03809 and MLEJPJDI_03810) or (MLEJPJDI_00393 and MLEJPJDI_01957 and MLEJPJDI_03621 and MLEJPJDI_04808) or (MLEJPJDI_01954 and MLEJPJDI_01955 and MLEJPJDI_01956 and MLEJPJDI_01957) or (MLEJPJDI_03807 and MLEJPJDI_03808 and MLEJPJDI_03809 and MLEJPJDI_03810).
- H+ [periplasm] + L-Rhamnose [periplasm] => H+ [cytosol] + L-Rhamnose [cytosol]. L-rhamnose transport via proton symport (periplasm), encoded by MLEJPJDI_04021.
- ATP [cytosol] + H2O [cytosol] + Salmochelin-S4 [cytosol] => ADP [cytosol] + H+ [cytosol] + Phosphate [cytosol] + Salmochelin-S4 [periplasm]. Salmochelin S4 transport via ABC system periplasm, encoded by MLEJPJDI_01418.
- Salmochelin-SX [periplasm] <=> Salmochelin-SX [cytosol]. Salmochelin SX facilitated transport periplasm, no gene assigned.
- H+ [periplasm] + Shikimate [periplasm] => H+ [cytosol] + Shikimate [cytosol]. Shikimate transport in via proton symport (periplasm), encoded by MLEJPJDI_00246 or MLEJPJDI_04231.
- ATP [cytosol] + H2O [cytosol] + Sulfite [periplasm] => ADP [cytosol] + H+ [cytosol] + Phosphate [cytosol] + Sulfite [cytosol]. Sulfite transport via ABC system (periplasm), encoded by MLEJPJDI_04453.
- ATP [cytosol] + H2O [cytosol] + Sulfoacetate [periplasm] => ADP [cytosol] + H+ [cytosol] + Phosphate [cytosol] + Sulfoacetate [cytosol]. Sulfoacetate transport via ABC system (periplasm), encoded by MLEJPJDI_03431 or MLEJPJDI_04344 or (MLEJPJDI_03428 and MLEJPJDI_03431) or (MLEJPJDI_03429 and MLEJPJDI_03431) or (MLEJPJDI_04342 and MLEJPJDI_04343) or (MLEJPJDI_03428 and MLEJPJDI_03429 and MLEJPJDI_03431) or (MLEJPJDI_03428 and MLEJPJDI_03429 and MLEJPJDI_04618).
- ATP [cytosol] + H2O [cytosol] + Taurine [periplasm] => ADP [cytosol] + H+ [cytosol] + Phosphate [cytosol] + Taurine [cytosol]. Taurine transport via ABC system (periplasm) (EC 3.6.3.36), encoded by MLEJPJDI_04344 or (MLEJPJDI_04342 and MLEJPJDI_04343) or (MLEJPJDI_01628 and MLEJPJDI_01629 and MLEJPJDI_01630) or (MLEJPJDI_03428 and MLEJPJDI_03429 and MLEJPJDI_04618).
- Thiocyanate [periplasm] <=> Thiocyanate [cytosol]. Thiocyanate transport via diffusion  periplasm to periplasm, spontaneous (no gene).
- H+ [periplasm] + Thymidine [periplasm] => H+ [cytosol] + Thymidine [cytosol]. Thymidine transport in via proton symport (periplasm), encoded by MLEJPJDI_00740 or MLEJPJDI_04631.
- ATP [cytosol] + H2O [cytosol] + Thiamin [periplasm] => ADP [cytosol] + H+ [cytosol] + Phosphate [cytosol] + Thiamin [cytosol]. Thiamine transport via ABC system (periplasm), encoded by MLEJPJDI_02689 and MLEJPJDI_02690 and MLEJPJDI_02691.
- H+ [periplasm] + Thymine [cytosol] => H+ [cytosol] + Thymine [periplasm]. Thymine transport out via proton antiport (periplasm), no gene assigned.
- 2 4 6 Trinitrotoluene [periplasm] => 2 4 6 Trinitrotoluene [cytosol]. Trinitrotoluene transport via diffusion  periplasm to cytosol  irreversible, no gene assigned.
- H+ [periplasm] + Toluene [periplasm] => H+ [cytosol] + Toluene [cytosol]. Toluene transport in via proton symport, no gene assigned.
- H+ [periplasm] + Tetracycline [periplasm] => H+ [cytosol] + Tetracycline [cytosol]. Tetracycline transport, no gene assigned.
- H+ [periplasm] + Urate [periplasm] => H+ [cytosol] + Urate [cytosol]. Uric acid transporter, no gene assigned.
- Urea [periplasm] <=> Urea [cytosol]. Urea transport via facilitate diffusion (periplasm), encoded by MLEJPJDI_01847.
- H+ [periplasm] + Uridine [periplasm] => H+ [cytosol] + Uridine [cytosol]. Uridine transport in via proton symport (periplasm), encoded by MLEJPJDI_00740 or MLEJPJDI_04631.
- H+ [periplasm] + Vanillate [periplasm] => H+ [cytosol] + Vanillate [cytosol]. Vanillateproton symport transport, encoded by MLEJPJDI_02359.
- H+ [periplasm] + Vanillin [periplasm] => H+ [cytosol] + Vanillin [cytosol]. Vanillinproton symport transport, encoded by MLEJPJDI_02359.
- H+ [periplasm] + Xanthine [periplasm] => H+ [cytosol] + Xanthine [cytosol]. Xanthine transport in via proton symport (periplasm), encoded by MLEJPJDI_01923.
- Xanthine [periplasm] <=> Xanthine [cytosol]. Xanthine reversible transport (periplasm), no gene assigned.
- H+ [periplasm] + Xanthosine [periplasm] => H+ [cytosol] + Xanthosine [cytosol]. Xanthosine transport via proton symport (periplasm), encoded by MLEJPJDI_04631.
- H+ [periplasm] + L-Xylulose [periplasm] => H+ [cytosol] + L-Xylulose [cytosol]. L-xylulose transport in via proton symport (periplasm), no gene assigned.
- ATP [cytosol] + H2O [cytosol] + D-Xylose [periplasm] => ADP [cytosol] + H+ [cytosol] + Phosphate [cytosol] + D-Xylose [cytosol]. D-xylose transport via ABC system (periplasm), encoded by MLEJPJDI_03707.
- H+ [periplasm] + D-Xylose [periplasm] => H+ [cytosol] + D-Xylose [cytosol]. D-xylose transport in via proton symport (periplasm), encoded by MLEJPJDI_02037.
- H+ [periplasm] + Potassium [periplasm] + Zinc [cytosol] => H+ [cytosol] + Potassium [cytosol] + Zinc [periplasm]. Zinc transport out via antiport (periplasm), encoded by MLEJPJDI_04471 or MLEJPJDI_04502.
- 4-Hydroxybenzoate [cytosol] + H+ [periplasm] => 4-Hydroxybenzoate [periplasm] + H+ [cytosol]. 4-hydroxybenzoate transport out via antiporter, encoded by MLEJPJDI_01533 and MLEJPJDI_01534.
- 4-Hydroxybenzoate [periplasm] + H+ [periplasm] => 4-Hydroxybenzoate [cytosol] + H+ [cytosol]. UHBZ1t LPAREN pp RPAREN, encoded by MLEJPJDI_04037.
- L-Alanine [periplasm] + ATP [cytosol] + H2O [cytosol] => ADP [cytosol] + L-Alanine [cytosol] + H+ [cytosol] + Phosphate [cytosol]. L-alanine transport via ABC system (periplasm), encoded by (MLEJPJDI_02274 and MLEJPJDI_02276 and MLEJPJDI_02277 and MLEJPJDI_02278) or (MLEJPJDI_02274 and MLEJPJDI_02275 and MLEJPJDI_02276 and MLEJPJDI_02277 and MLEJPJDI_02278).
- L-Alanine [cytosol] => L-Alanine [periplasm]. L-alanine export via facilited diffusion, no gene assigned.
- L-Alanine [periplasm] + H+ [periplasm] => L-Alanine [cytosol] + H+ [cytosol]. L-alanine transport in via proton symport (periplasm), encoded by MLEJPJDI_03478.
- L-Arabinose [periplasm] + ATP [cytosol] + H2O [cytosol] => ADP [cytosol] + L-Arabinose [cytosol] + H+ [cytosol] + Phosphate [cytosol]. L-arabinose transport via ABC system (periplasm) (EC 3.6.3.17), encoded by MLEJPJDI_03813 and MLEJPJDI_03814 and MLEJPJDI_03815.
- L-Arabinose [cytosol] + H+ [periplasm] => L-Arabinose [periplasm] + H+ [cytosol]. L-arabinose transport via proton antiport (periplasm), encoded by MLEJPJDI_03862 or MLEJPJDI_04012.
- 1,5-Diaminopentane [cytosol] + H+ [periplasm] + L-Lysine [periplasm] => 1,5-Diaminopentane [periplasm] + H+ [cytosol] + L-Lysine [cytosol]. Lysine/Cadaverine antiporter (periplasm), no gene assigned.
- H+ [periplasm] + L-Lysine [cytosol] => H+ [cytosol] + L-Lysine [periplasm]. L-lysine transport out via proton antiport (cytoplasm to periplasm), encoded by MLEJPJDI_00187 or MLEJPJDI_01168 or MLEJPJDI_03382.
- ATP [cytosol] + H2O [cytosol] + L-Lysine [periplasm] => ADP [cytosol] + H+ [cytosol] + L-Lysine [cytosol] + Phosphate [cytosol]. L-lysine transport via ABC system (periplasm) (EC 3.6.3.21), encoded by (MLEJPJDI_02396 and MLEJPJDI_04363) or (MLEJPJDI_02396 and MLEJPJDI_04655) or (MLEJPJDI_00668 and MLEJPJDI_00669 and MLEJPJDI_00670) or (MLEJPJDI_03314 and MLEJPJDI_03315 and MLEJPJDI_03316) or (MLEJPJDI_00668 and MLEJPJDI_00669 and MLEJPJDI_00670 and MLEJPJDI_00671) or (MLEJPJDI_03314 and MLEJPJDI_03316 and MLEJPJDI_04656 and MLEJPJDI_04811).
- H+ [periplasm] + L-Lysine [periplasm] => H+ [cytosol] + L-Lysine [cytosol]. L-lysine transport in via proton symport (periplasm), encoded by MLEJPJDI_00582.
- ATP [cytosol] + Choline [periplasm] + H2O [cytosol] => ADP [cytosol] + Choline [cytosol] + H+ [cytosol] + Phosphate [cytosol]. Choline transport via ABC system (periplasm), encoded by (MLEJPJDI_03282 and MLEJPJDI_03283 and MLEJPJDI_03284) or (MLEJPJDI_04002 and MLEJPJDI_04003 and MLEJPJDI_04005) or (MLEJPJDI_04003 and MLEJPJDI_04004 and MLEJPJDI_04005) or (MLEJPJDI_03281 and MLEJPJDI_03282 and MLEJPJDI_03283 and MLEJPJDI_03284).
- Choline [cytosol] + H+ [periplasm] => Choline [periplasm] + H+ [cytosol]. Choline transport via proton antiport (periplasm), no gene assigned.
- Choline [periplasm] + H+ [periplasm] => Choline [cytosol] + H+ [cytosol]. Choline transport via proton symport (periplasm), encoded by MLEJPJDI_04127.
- Choline [periplasm] + Sodium [periplasm] => Choline [cytosol] + Sodium [cytosol]. Choline  sodium cotransport, encoded by MLEJPJDI_04091.
- ATP [cytosol] + D-Carnitine [periplasm] + H2O [cytosol] => ADP [cytosol] + D-Carnitine [cytosol] + H+ [cytosol] + Phosphate [cytosol]. D-carnitine transport via ABC system (periplasm), encoded by (MLEJPJDI_00943 and MLEJPJDI_00944) or (MLEJPJDI_00943 and MLEJPJDI_00944 and MLEJPJDI_00945).
- D-Carnitine [cytosol] + L-Carnitine [periplasm] => D-Carnitine [periplasm] + L-Carnitine [cytosol]. L-carnitine/D-carnitine antiporter (periplasm), no gene assigned.
- D-Carnitine [periplasm] + H+ [periplasm] => D-Carnitine [cytosol] + H+ [cytosol]. D-carnitine outward transport (H+ antiport), encoded by MLEJPJDI_01707 or MLEJPJDI_02659.
- ATP [cytosol] + L-Cysteine [cytosol] + H2O [cytosol] => ADP [cytosol] + L-Cysteine [periplasm] + H+ [cytosol] + Phosphate [cytosol]. L-cysteine export via ABC system (cytoplasm to periplasm) (EC 3.6.3.21), encoded by MLEJPJDI_03390 and MLEJPJDI_03391.
- ATP [cytosol] + L-Cysteine [periplasm] + H2O [cytosol] => ADP [cytosol] + L-Cysteine [cytosol] + H+ [cytosol] + Phosphate [cytosol]. L-cysteine uptake via ABC system (periplasm) (EC 3.6.3.21), encoded by (MLEJPJDI_00308 and MLEJPJDI_00309 and MLEJPJDI_00310) or (MLEJPJDI_03127 and MLEJPJDI_04267 and MLEJPJDI_04654).
- L-Cysteine [cytosol] => L-Cysteine [periplasm]. L-cysteine export via facilitated transport, encoded by MLEJPJDI_00722 or MLEJPJDI_01632 or MLEJPJDI_02016 or MLEJPJDI_04587.
- D Arabinose [periplasm] + ATP [cytosol] + H2O [cytosol] => ADP [cytosol] + D Arabinose [cytosol] + H+ [cytosol] + Phosphate [cytosol]. D-arabinose transport via ABC system (periplasm), encoded by MLEJPJDI_03813 and MLEJPJDI_03814 and MLEJPJDI_03815.
- D Arabinose [cytosol] + H+ [periplasm] => D Arabinose [periplasm] + H+ [cytosol]. D-arabinose transport via proton antiport (periplasm), encoded by MLEJPJDI_04012.
- Fe2+ [periplasm] + GTP [cytosol] + H2O [cytosol] => Fe2+ [cytosol] + GDP [cytosol] + H+ [cytosol] + Phosphate [cytosol]. Iron (II) transport via ABC system (GTP) (periplasm), encoded by MLEJPJDI_00240 or MLEJPJDI_00846.
- Fe2+ [cytosol] + H+ [periplasm] + Potassium [periplasm] => Fe2+ [periplasm] + H+ [cytosol] + Potassium [cytosol]. Iron(II) transport out via antiport (periplasm), encoded by MLEJPJDI_04471 or MLEJPJDI_04502.
- Formate [periplasm] + H+ [periplasm] => Formate [cytosol] + H+ [cytosol]. Formate transport via proton symport (uptake only, periplasm), encoded by MLEJPJDI_03401.
- Formate [cytosol] => Formate [periplasm]. Formate transport via diffusion (cytoplasm to periplasm), encoded by MLEJPJDI_03401.
- Formate [cytosol] + Oxalate [periplasm] <=> Formate [periplasm] + Oxalate [cytosol]. Oxalate:Formate antiporter (periplasm), encoded by MLEJPJDI_00724.
- ATP [cytosol] + Glycine betaine [periplasm] + H2O [cytosol] => ADP [cytosol] + Glycine betaine [cytosol] + H+ [cytosol] + Phosphate [cytosol]. Glycine betaine transport via ABC system (periplasm), encoded by MLEJPJDI_03283 or (MLEJPJDI_00943 and MLEJPJDI_00944 and MLEJPJDI_00945) or (MLEJPJDI_03282 and MLEJPJDI_03283 and MLEJPJDI_03284) or (MLEJPJDI_04002 and MLEJPJDI_04003 and MLEJPJDI_04005) or (MLEJPJDI_04003 and MLEJPJDI_04004 and MLEJPJDI_04005) or (MLEJPJDI_03281 and MLEJPJDI_03282 and MLEJPJDI_03283 and MLEJPJDI_03284).
- Glycine betaine [cytosol] + H+ [periplasm] => Glycine betaine [periplasm] + H+ [cytosol]. Glycine betaine transport via proton antiport (periplasm), no gene assigned.
- Glycine betaine [periplasm] + H+ [periplasm] => Glycine betaine [cytosol] + H+ [cytosol]. Glycine betaine transport via proton symport (periplasm), encoded by MLEJPJDI_01707.
- Glycine betaine [periplasm] + Sodium [periplasm] => Glycine betaine [cytosol] + Sodium [cytosol]. Betaine transport  sodium symport, encoded by MLEJPJDI_04091.
- Glycine [periplasm] + H+ [periplasm] => Glycine [cytosol] + H+ [cytosol]. Glycine transport in via proton symport (periplasm), encoded by MLEJPJDI_03478.
- Glycine [cytosol] <=> Glycine [periplasm]. Glycine transport via facillitated diffusion, encoded by MLEJPJDI_01847.
- Guanosine [periplasm] + H+ [periplasm] => Guanosine [cytosol] + H+ [cytosol]. Guanosine transport in via proton symport (periplasm), encoded by MLEJPJDI_04631.
- Guanosine [cytosol] + H+ [periplasm] => Guanosine [periplasm] + H+ [cytosol]. Guanosine transport out via proton antiport (periplasm), encoded by MLEJPJDI_02349.
- ATP [cytosol] + Reduced glutathione [cytosol] + H2O [cytosol] => ADP [cytosol] + Reduced glutathione [periplasm] + H+ [cytosol] + Phosphate [cytosol]. Glutathione export via ABC system (cytoplasm to periplasm), encoded by MLEJPJDI_03007 or (MLEJPJDI_03390 and MLEJPJDI_03391).
- ATP [cytosol] + Reduced glutathione [periplasm] + H2O [cytosol] => ADP [cytosol] + Reduced glutathione [cytosol] + H+ [cytosol] + Phosphate [cytosol]. Reduced glutathione via ABC system (periplasm), encoded by MLEJPJDI_03344 and MLEJPJDI_03345 and MLEJPJDI_03346 and MLEJPJDI_03347.
- ATP [cytosol] + H2O [cytosol] + L-Isoleucine [periplasm] => ADP [cytosol] + H+ [cytosol] + L-Isoleucine [cytosol] + Phosphate [cytosol]. L-isoleucine transport via ABC system (periplasm), encoded by (MLEJPJDI_01555 and MLEJPJDI_01556 and MLEJPJDI_01557 and MLEJPJDI_01558) or (MLEJPJDI_02274 and MLEJPJDI_02276 and MLEJPJDI_02277 and MLEJPJDI_02278) or (MLEJPJDI_00378 and MLEJPJDI_00379 and MLEJPJDI_00380 and MLEJPJDI_00381 and MLEJPJDI_00382) or (MLEJPJDI_02274 and MLEJPJDI_02275 and MLEJPJDI_02276 and MLEJPJDI_02277 and MLEJPJDI_02278).
- H+ [periplasm] + L-Isoleucine [cytosol] => H+ [cytosol] + L-Isoleucine [periplasm]. L-isoleucine transport out via proton antiport (periplasm), no gene assigned.
- H+ [periplasm] + L-Isoleucine [periplasm] => H+ [cytosol] + L-Isoleucine [cytosol]. L-isoleucine reversible transport via proton symport (periplasm), encoded by MLEJPJDI_02953.
- H+ [periplasm] + Inosine [periplasm] => H+ [cytosol] + Inosine [cytosol]. Inosine transport in via proton symport (periplasm), encoded by MLEJPJDI_00740 or MLEJPJDI_04631.
- H+ [periplasm] + Inosine [cytosol] => H+ [cytosol] + Inosine [periplasm]. Inosine transport out via proton antiport (perisplasm), encoded by MLEJPJDI_02349.
- H+ [periplasm] + Melibiose [periplasm] => H+ [cytosol] + Melibiose [cytosol]. Melibiose transport in via symport (periplasm), encoded by MLEJPJDI_03577.
- H+ [periplasm] + Melibiose [cytosol] => H+ [cytosol] + Melibiose [periplasm]. Melibiose transport in via antiport (periplasm), encoded by MLEJPJDI_03862 or MLEJPJDI_04012.
- ATP [cytosol] + H2O [cytosol] + L-Methionine [periplasm] => ADP [cytosol] + H+ [cytosol] + L-Methionine [cytosol] + Phosphate [cytosol]. L-methionine transport via ABC system (periplasm), encoded by (MLEJPJDI_02818 and MLEJPJDI_02820) or (MLEJPJDI_02819 and MLEJPJDI_02820) or (MLEJPJDI_02600 and MLEJPJDI_04620 and MLEJPJDI_04621) or (MLEJPJDI_02818 and MLEJPJDI_02819 and MLEJPJDI_02820) or (MLEJPJDI_04845 and MLEJPJDI_04846 and MLEJPJDI_04847) or (MLEJPJDI_01555 and MLEJPJDI_01556 and MLEJPJDI_01557 and MLEJPJDI_01558).
- H+ [periplasm] + L-Methionine [cytosol] => H+ [cytosol] + L-Methionine [periplasm]. L-methionine tranport out via proton antiport (periplasm), no gene assigned.
- Manganese [cytosol] => Manganese [periplasm]. Manganese transport in via permease (no H+), encoded by MLEJPJDI_01785.
- H+ [periplasm] + Manganese [periplasm] => H+ [cytosol] + Manganese [cytosol]. Manganese (Mn+2) transport in via proton symport (periplasm), encoded by MLEJPJDI_00739.
- ATP [cytosol] + H2O [cytosol] + Protoheme [periplasm] => ADP [cytosol] + H+ [cytosol] + Protoheme [cytosol] + Phosphate [cytosol]. Protoheme transport via ABC system  periplasm to cytosol, encoded by MLEJPJDI_01206 and MLEJPJDI_01207 and MLEJPJDI_01208.
- ATP [cytosol] + H2O [cytosol] + Protoheme [cytosol] => ADP [cytosol] + H+ [cytosol] + Protoheme [periplasm] + Phosphate [cytosol]. Protoheme transport via ABC system (periplasm) (EC 3.6.3.41), encoded by MLEJPJDI_00709 or (MLEJPJDI_00709 and MLEJPJDI_00711) or (MLEJPJDI_00709 and MLEJPJDI_00710 and MLEJPJDI_00711) or (MLEJPJDI_00707 and MLEJPJDI_00708 and MLEJPJDI_00709 and MLEJPJDI_00711).
- H+ [periplasm] + L-Phenylalanine [periplasm] => H+ [cytosol] + L-Phenylalanine [cytosol]. L-phenylalanine reversible transport via proton symport (periplasm), encoded by MLEJPJDI_02735 or MLEJPJDI_03259 or MLEJPJDI_04113.
- L-Phenylalanine [cytosol] => L-Phenylalanine [periplasm]. L-phenylalanine transport out (periplasm), encoded by MLEJPJDI_04113.
- H+ [periplasm] + L-Serine [periplasm] => H+ [cytosol] + L-Serine [cytosol]. L-serine reversible transport via proton symport (periplasm), encoded by MLEJPJDI_02900.
- L-Serine [cytosol] => L-Serine [periplasm]. L-serine export via facilitated transport, encoded by MLEJPJDI_02016.
- Sodium [periplasm] + L-Serine [periplasm] => Sodium [cytosol] + L-Serine [cytosol]. L-serine via sodium symport (periplasm), encoded by MLEJPJDI_01438.
- ATP [cytosol] + H2O [cytosol] + Spermidine [periplasm] => ADP [cytosol] + H+ [cytosol] + Phosphate [cytosol] + Spermidine [cytosol]. Spermidine transport via ABC system (periplasm) (EC 3.6.3.31), encoded by MLEJPJDI_04453 or MLEJPJDI_04826 or (MLEJPJDI_04451 and MLEJPJDI_04452 and MLEJPJDI_04453) or (MLEJPJDI_03592 and MLEJPJDI_03593 and MLEJPJDI_03594 and MLEJPJDI_03595).
- H+ [periplasm] + Spermidine [cytosol] => H+ [cytosol] + Spermidine [periplasm]. Spermidine transport out via proton antiport (periplasm), encoded by MLEJPJDI_01454 and MLEJPJDI_01455.
- ATP [cytosol] + H2O [cytosol] + L-Threonine [periplasm] => ADP [cytosol] + H+ [cytosol] + Phosphate [cytosol] + L-Threonine [cytosol]. L-threonine transport via ABC system (periplasm), encoded by (MLEJPJDI_02274 and MLEJPJDI_02276 and MLEJPJDI_02277 and MLEJPJDI_02278) or (MLEJPJDI_02274 and MLEJPJDI_02275 and MLEJPJDI_02276 and MLEJPJDI_02277 and MLEJPJDI_02278).
- H+ [periplasm] + L-Threonine [cytosol] => H+ [cytosol] + L-Threonine [periplasm]. L-threonine efflux transport via proton antiport (periplasm), encoded by MLEJPJDI_02164 or MLEJPJDI_03331.
- Sodium [periplasm] + L-Threonine [periplasm] => Sodium [cytosol] + L-Threonine [cytosol]. L-threonine  via sodium symport (periplasm), encoded by MLEJPJDI_01438.
- H+ [periplasm] + L-Tryptophan [periplasm] => H+ [cytosol] + L-Tryptophan [cytosol]. L-tryptophan reversible transport via proton symport (periplasm), encoded by MLEJPJDI_02735 or MLEJPJDI_03259 or MLEJPJDI_04113 or MLEJPJDI_04226.
- L-Tryptophan [cytosol] => L-Tryptophan [periplasm]. L-tryptophan transport out (periplasm), encoded by MLEJPJDI_04113.
- H+ [periplasm] + L-Tyrosine [periplasm] => H+ [cytosol] + L-Tyrosine [cytosol]. L-tyrosine reversible transport via proton symport (periplasm), encoded by MLEJPJDI_02735 or MLEJPJDI_03259 or MLEJPJDI_04113.
- L-Tyrosine [cytosol] => L-Tyrosine [periplasm]. L-tyrosine transport out (periplasm), encoded by MLEJPJDI_04113.
- H+ [periplasm] + Uracil [periplasm] => H+ [cytosol] + Uracil [cytosol]. Uracil transport in via proton symport (periplasm), encoded by MLEJPJDI_00825 or MLEJPJDI_03470.
- Uracil [cytosol] => Uracil [periplasm]. Uracil export via facillitated diffusion (periplasm), no gene assigned.
- ATP [cytosol] + H2O [cytosol] + L-Valine [periplasm] => ADP [cytosol] + H+ [cytosol] + Phosphate [cytosol] + L-Valine [cytosol]. L-valine transport via ABC system (periplasm), encoded by (MLEJPJDI_01555 and MLEJPJDI_01556 and MLEJPJDI_01557 and MLEJPJDI_01558) or (MLEJPJDI_02274 and MLEJPJDI_02276 and MLEJPJDI_02277 and MLEJPJDI_02278) or (MLEJPJDI_00378 and MLEJPJDI_00379 and MLEJPJDI_00380 and MLEJPJDI_00381 and MLEJPJDI_00382) or (MLEJPJDI_02274 and MLEJPJDI_02275 and MLEJPJDI_02276 and MLEJPJDI_02277 and MLEJPJDI_02278).
- H+ [periplasm] + L-Valine [cytosol] => H+ [cytosol] + L-Valine [periplasm]. L-valine transport out via proton antiport (periplasm), no gene assigned.
- H+ [periplasm] + L-Valine [periplasm] => H+ [cytosol] + L-Valine [cytosol]. L-valine reversible transport via proton symport (periplasm), encoded by MLEJPJDI_02953.